Transport, Outer Membrane Porin in Porphyromonas endodontalis ATCC 35406
Subsystem of EMBL GEMs Porphyromonas endodontalis ATCC 35406, a genome-scale metabolic model of Porphyromonas endodontalis ATCC 35406. It holds 30 reactions and 2 genes.
The model file names no subsystems; reactions are grouped by the subsystem or pathway that their identifiers have in BiGG, VMH, KEGG or MetaCyc, so a group may be only a fragment of its pathway.

1. 23cAMP transport via diffusion (extracellular to periplasm) (23CAMPtex)
   2',3'-Cyclic AMP [extracellular space] <=> 2',3'-Cyclic AMP [periplasm]

2. 23cCMP transport via diffusion (extracellular to periplasm) (23CCMPtex)
   2',3'-Cyclic CMP [extracellular space] <=> 2',3'-Cyclic CMP [periplasm]

3. 23cGMP transport via diffusion (extracellular to periplasm) (23CGMPtex)
   2',3'-Cyclic GMP [extracellular space] <=> 2',3'-Cyclic GMP [periplasm]

4. 23cUMP transport via diffusion (extracellular to periplasm) (23CUMPtex)
   2',3'-Cyclic UMP [extracellular space] <=> 2',3'-Cyclic UMP [periplasm]

5. LalaDgluMdap (tripeptide) transport via diffusion (extracellular to periplasm) (3PEPTtex)
   L-alanine-D-glutamate-meso-2,6-diaminoheptanedioate [extracellular space] <=> L-alanine-D-glutamate-meso-2,6-diaminoheptanedioate [periplasm]

6. Adenine transport via diffusion (extracellular to periplasm) (ADEtex)
   Adenine [extracellular space] <=> Adenine [periplasm]

7. D-alanyl-D-alanine (DalaDala) transport via diffusion (extracellular to periplasm) (ALAALAtex)
   D-Alanyl-D-alanine [extracellular space] <=> D-Alanyl-D-alanine [periplasm]

8. GlcNAc-anhMurNAc transport via diffusion (extracellular to periplasm) (ANHGMtex)
   N-Acetyl-D-glucosamine(anhydrous)N-Acetylmuramic acid [extracellular space] <=> N-Acetyl-D-glucosamine(anhydrous)N-Acetylmuramic acid [periplasm]

9. L-asparagine transport via diffusion (extracellular to periplasm) (ASNtex)
   L-Asparagine [extracellular space] <=> L-Asparagine [periplasm]

10. L-aspartate transport via diffusion (extracellular to periplasm) (ASPtex)
   L-Aspartate [extracellular space] <=> L-Aspartate [periplasm]

11. Calcium (Ca+2) transport via diffusion (extracellular to periplasm) (CA2tex), EC 3.6.3.8
   Calcium [extracellular space] <=> Calcium [periplasm]

12. Chloride (Cl-1) transport via diffusion (extracellular to periplasm) (CLtex)
   Chloride [extracellular space] <=> Chloride [periplasm]

13. Cobalt (Co+2) transport via diffusion (extracellular to periplasm) (COBALT2tex)
   Co2+ [extracellular space] <=> Co2+ [periplasm]

14. Copper (Cu+2) transport via diffusion (extracellular to periplasm) (CU2tex)
   Cu2+ [extracellular space] <=> Cu2+ [periplasm]

15. Deoxyguanosine transport via diffusion (extracellular to periplasm) (DGSNtex)
   Deoxyguanosine [extracellular space] <=> Deoxyguanosine [periplasm]

16. Deoxyinosine transport via diffusion (extracellular to periplasm) (DINStex)
   Deoxyinosine [extracellular space] <=> Deoxyinosine [periplasm]

17. Glycero-3-phosphoethanolamine transport via diffusion (extracellular to periplasm) (G3PEtex)
   Sn-Glycero-3-phosphoethanolamine [extracellular space] <=> Sn-Glycero-3-phosphoethanolamine [periplasm]

18. L-glutamine transport via diffusion (extracellular to periplasm) (GLNtex)
   L-Glutamine [extracellular space] <=> L-Glutamine [periplasm]

19. L-glutamate transport via diffusion (extracellular to periplasm) (GLUtex)
   L-Glutamate [extracellular space] <=> L-Glutamate [periplasm]

20. H2O transport via diffusion (extracellular to periplasm) (H2Otex)
   H2O [extracellular space] <=> H2O [periplasm]
   Genes: porE [WP_004335134_1] or WP_040580105.1 (can also be spontaneous)

21. H2s transport via diffusion (extracellular to periplasm) (H2Stex)
   Hydrogen sulfide [extracellular space] <=> Hydrogen sulfide [periplasm]

22. Hexanoate transport via diffusion (extracellular to periplasm) (HXAtex)
   Hexanoate (n-C6:0) [extracellular space] <=> Hexanoate (n-C6:0) [periplasm]

23. Hypoxanthine transport via diffusion (extracellular to periplasm) (HYXNtex)
   Hypoxanthine [extracellular space] <=> Hypoxanthine [periplasm]

24. Potassium transport via diffusion (extracellular to periplasm) (Ktex)
   Potassium [extracellular space] <=> Potassium [periplasm]

25. L-alanyl-L-glutamate transport via diffusion (extracellular to periplasm) (LALALGLUtex)
   L-alanine-L-glutamate [extracellular space] <=> L-alanine-L-glutamate [periplasm]

26. Manganese (Mn+2) transport via diffusion (extracellular to periplasm) (MNtex)
   Mn2+ [extracellular space] <=> Mn2+ [periplasm]

27. Ammonia transport via diffusion (extracellular to periplasm) (NH4tex)
   Ammonium [extracellular space] <=> Ammonium [periplasm]
   Genes: none (spontaneous)

28. L-Prolinylglycine transport via diffusion (extracellular to periplasm) (PROGLYtex)
   L-Prolinylglycine [extracellular space] <=> L-Prolinylglycine [periplasm]

29. Tetrathionate transport via diffusion extracellular to periplasm (TETtex)
   Tetrathionate [extracellular space] <=> Tetrathionate [periplasm]

30. Zinc (Zn+2) transport via diffusion (extracellular to periplasm) (Zn2tex)
   Zinc [extracellular space] <=> Zinc [periplasm]